One subsystem of HS (PaulineGHG/aucomana), a genome-scale metabolic model of an organism or community that the file does not name: 10 reactions and 7 genes.

1. ribonuclease P protein component
   a tRNA precursor with a 5' extension and a short 3' extension + H2O => a tRNA precursor with a short 3' extension + a tRNA fragment  (cytosol)
   Genes: EcHS_A3917

2. ribonuclease PH
   a tRNA precursor with a short 3' extension + phosphate => an uncharged tRNA + a ribonucleoside diphosphate  (cytosol)
   Genes: EcHS_A3852

3. ribonuclease D
   a tRNA precursor with a short 3' extension => an uncharged tRNA + a nucleoside 5'-monophosphate  (cytosol)
   Genes: (EcHS_A1729) or (EcHS_A1892)

4. exoribonuclease II
   a tRNA precursor with a 5' extension and a long 3' trailer + H2O => a tRNA precursor with a 5' extension + a ribonucleoside 5'-monophosphate  (cytosol)
   Genes: (EcHS_A2414) or (EcHS_A1399)

5. ribonuclease P protein component
   a tRNA precursor with a 5' extension + H2O => an uncharged tRNA + a tRNA fragment  (cytosol)
   Genes: EcHS_A3917

6. ribonuclease E
   a polycistronic tRNA precursor + H2O => a tRNA precursor with a 5' extension and a long 3' trailer + a polycistronic tRNA precursor  (cytosol)
   Genes: EcHS_A1207

7. ribonuclease E
   a polycistronic tRNA precursor + H2O => a tRNA precursor with a 5' extension and a short 3' extension + a polycistronic tRNA precursor  (cytosol)
   Genes: EcHS_A1207

8. ribonuclease PH
   a tRNA precursor with a 5' extension and a short 3' extension + phosphate => a tRNA precursor with a 5' extension + a ribonucleoside diphosphate  (cytosol)
   Genes: EcHS_A3852

9. ribonuclease D
   a tRNA precursor with a 5' extension and a short 3' extension => a tRNA precursor with a 5' extension + a ribonucleoside 5'-monophosphate  (cytosol)
   Genes: (EcHS_A1729) or (EcHS_A1892)

10. exoribonuclease II
   a tRNA precursor with a 5' extension and a long 3' trailer + H2O => a tRNA precursor with a 5' extension and a short 3' extension + a nucleoside 5'-monophosphate  (cytosol)
   Genes: EcHS_A1399

Subsystem: tRNA processing